One subsystem of SRR9220004.asm1 (Gibbons-Lab/2021_microbiome_course_data), a genome-scale metabolic model of an organism or community that the file does not name: 8 reactions and 2 genes.
The model file names no subsystems; reactions are grouped by the subsystem or pathway that their identifiers have in BiGG, VMH, KEGG or MetaCyc, so a group may be only a fragment of its pathway.

1. NADH hydratase
   H2O + NADH => (R)-NADHX  (cytosol)
   Genes: k141_42_137 (can also be spontaneous)

2. NADHX epimerase
   Adenosine 5'-(3-{5-[(2S)-5-carbamoyl-2-hydroxy-3,4-dihydropyridin-1-yl]-5-deoxy-?-D-ribofuranosyl} dihydrogen diphosphate) <=> (R)-NADHX  (cytosol)
   Genes: k141_16_180

3. NADH hydratase
   H2O + NADH => Adenosine 5'-(3-{5-[(2S)-5-carbamoyl-2-hydroxy-3,4-dihydropyridin-1-yl]-5-deoxy-?-D-ribofuranosyl} dihydrogen diphosphate)  (cytosol)
   Genes: k141_42_137 (can also be spontaneous)

4. NADHX dehydratase
   ADP + Adenosine 5'-(3-{5-[(2S)-5-carbamoyl-2-hydroxy-3,4-dihydropyridin-1-yl]-5-deoxy-?-D-ribofuranosyl} dihydrogen diphosphate) => AMP + H+ + NADH + Phosphate  (cytosol)
   Genes: k141_16_180

5. NADPH hydratase
   H2O + NADPH => (R)-NADPHX  (cytosol)
   Genes: k141_42_137 (can also be spontaneous)

6. NADPHX epimerase
   (R)-NADPHX <=> (S)-NADPHX  (cytosol)
   Genes: k141_16_180

7. NADPHX dehydratase
   ADP + (S)-NADPHX => AMP + H+ + NADPH + Phosphate  (cytosol)
   Genes: k141_16_180

8. NADPH hydratase
   H2O + NADPH => (S)-NADPHX  (cytosol)
   Genes: k141_42_137 (can also be spontaneous)

Subsystem: Metabolite Repair